Exchange/demand reaction in an organism or community that the file does not name
Subsystem of MegaModel for ASV00012 from 11 GCFs (ModelSEED/ProjectNotebooks), a genome-scale metabolic model of an organism or community that the file does not name. It holds 150 reactions and 116 genes.
The model file names no subsystems; reactions are grouped by the subsystem or pathway that their identifiers have in BiGG, VMH, KEGG or MetaCyc, so a group may be only a fragment of its pathway.

reaction | equation | compartment | EC | gene rule | PMID
Demand for ATP, Cytosolic | ATP + Water -> ADP + proton + hydrogenphosphate | cytosol | - | - | -
DNA replication | -> DNA replication | cytosol | - | LLMG_RS06040 and unknown gene and (LLMG_RS00180 or LLMG_RS11290 or LLMG_RS12730 or LLMG_RS02735) and LLMG_RS07720 and LLMG_RS10770 and LLMG_RS07325 and LLMG_RS00010 and LLMG_RS02460 and (LLMG_RS05785 or LLMG_RS08805) and unknown gene and LLMG_RS06450 and LLMG_RS00005 and LLMG_RS02260 and LLMG_RS07740 and LLMG_RS03970 and LLMG_RS06035 and (LLMG_RS10635 or LLMG_RS12430) and LLMG_RS02525 and (LLMG_RS04160 or LLMG_RS09060) and LLMG_RS07295 and LLMG_RS08215 and LLMG_RS02130 and LLMG_RS12450 | -
Protein biosynthesis | -> Protein biosynthesis | cytosol | - | LLMG_RS10255 and LLMG_RS07450 and LLMG_RS11850 and LLMG_RS11945 and LLMG_RS06105 and LLMG_RS09615 and LLMG_RS11885 and LLMG_RS07530 and unknown gene and LLMG_RS08750 and LLMG_RS11920 and LLMG_RS11125 and LLMG_RS11950 and LLMG_RS12205 and LLMG_RS09095 and LLMG_RS07455 and LLMG_RS12325 and LLMG_RS11925 and LLMG_RS11930 and LLMG_RS02055 and LLMG_RS11690 and LLMG_RS11940 and LLMG_RS11905 and LLMG_RS00785 and LLMG_RS01080 and LLMG_RS11805 and LLMG_RS11425 and LLMG_RS11815 and LLMG_RS12835 and LLMG_RS10150 and LLMG_RS03735 and LLMG_RS11865 and LLMG_RS11880 and LLMG_RS11845 and LLMG_RS11825 and LLMG_RS11935 and LLMG_RS08405 and LLMG_RS04755 and LLMG_RS10370 and LLMG_RS01315 and LLMG_RS11855 and LLMG_RS12895 and LLMG_RS00940 and LLMG_RS10195 and LLMG_RS09540 and LLMG_RS10155 and LLMG_RS01550 and LLMG_RS10900 and LLMG_RS11900 and LLMG_RS11115 and LLMG_RS07520 and LLMG_RS00430 and LLMG_RS11600 and LLMG_RS00535 and LLMG_RS04625 and LLMG_RS01995 and LLMG_RS11915 and LLMG_RS12435 and LLMG_RS11870 and LLMG_RS12900 and LLMG_RS11030 and LLMG_RS11820 and LLMG_RS00085 and LLMG_RS08860 and LLMG_RS00930 and LLMG_RS11025 and LLMG_RS10095 and LLMG_RS11890 and LLMG_RS06110 and (LLMG_RS00530 or LLMG_RS03300 or LLMG_RS11980) and LLMG_RS00935 and LLMG_RS11895 and LLMG_RS11910 and LLMG_RS10745 and LLMG_RS12425 and LLMG_RS12840 and LLMG_RS11860 | -
RNA transcription | -> RNA transcription | cytosol | - | unknown gene and LLMG_RS02115 and LLMG_RS00770 and LLMG_RS04780 and LLMG_RS09000 and unknown gene and LLMG_RS08810 and LLMG_RS11810 and LLMG_RS04805 and LLMG_RS09930 and LLMG_RS02740 and LLMG_RS02120 and LLMG_RS09935 | -
Boundary reactions, cytosol, leaves the system: 4-Hydroxy-benzyl alcohol; 5-deoxyribose; 5-Methylthio-D-ribose; glycolaldehyde; Hydroquinone; Sodium; teichuronic acid (GlcA + GalNac, 45 repeating unit).
Boundary reactions, cytosol, both ways: 4,5-dihydroxy-2,3-pentanedione; Produced biomass; Peptidoglycan polymer (n-1 subunits).
Boundary reactions, extracellular space, both ways: 2-Oxobutanoate; 4-Aminobutanoate; 4-Aminobenzoate; 5-Methyltetrahydrofolate; 7-Aminoclonazepam; Acetate; Acetaldehyde; N-acetyl-D-glucosamine; Adenine; Adenosine; L-alanine; L-alanyl-L-aspartate; L-alanyl-L-glutamine; L-alanyl-L-glutamate; L-alanylglycine; L-alanyl-L-histidine; L-alanyl-L-leucine; L-alanyl-L-threonine; 7-Amino Nitrozepam; L-arabinose; Arbutin; L-arginine; Arsenobetaine; L-aspartate; Biotin; calcium(2+); Cadmium; cellobiose; L-cysteinylglycine; Chitin; Chloramphenicol; Chloride; Carbon dioxide; Co2+; crotonobetaine; Cu2+; L-cysteine; Clonazepam; Gemcitabine; 2,2-Difluorodeoxyuridine; Diacetyl; 2-deoxy-D-ribose; Ethanol; Fe2+; Fe3+; Ferrichrome; Folate; Formate; D-Fructose; D-Galactose; galactitol; D-Glucosamine; gamma-butyrobetaine; D-glucose; D-gluconate; L-glutamine; L-glutamate; Glycine; Glycyl-L-asparagine; Glycyl-L-aspartate; glycine betaine; Glycerol; Glycerol 3-phosphate; Gly-Cys; Glycyl-L-glutamine; Glycyl-L-glutamate; Glycylleucine; Glycyl-L-methionine; Glycylphenylalanine; Glycylproline; Glycyl-L-tyrosine; proton; Water; Hg2+; L-histidine; Hypoxanthine; L-isoleucine; potassium; L-lactate; Lactose; L-leucine; L-lysine; Maltose; Maltohexaose; maltotriose; D-Mannose; D-Methionine; L-methionine; L-methionyl-L-alanine; L-methionine-R-sulfoxide; L-Methionine Sulfoxide; magnesium; Mn2+; D-Mannitol; Menaquinone 7; Menaquinone 8; Sodium; Nicotinate; Nitrosochloramphenicol; Ammonium; NMN; Nitrite; Nitrazepam, Benzalin, Neozepam; O2; Ornithine; Lead; Protoheme; hydrogenphosphate; (R)-Pantothenate; L-proline; Putrescine; Pyridoxamine; Pyridoxal; Pyridoxine; Ubiquinone-8; D-ribose; Riboflavin; Salicin; D-glucitol; L-serine; sulfate; Spermidine; Succinate; Sucrose; 5,6,7,8-Tetrahydrofolate; Thiamin; L-threonine; Trehalose; uracil; Urea; L-valine; Xanthine; Xylooligosaccharide, xylotetraose; Zinc; D-lactate; aldehydo-D-xylose.